# Pentose phosphate pathway - Flavobacterium psychrophilum FPG101
KEGG pathway fpy00030
Organism: Flavobacterium psychrophilum FPG101 (Prokaryotes > Bacteria > Bacteroidota > Flavobacterium)
The steps and any description are KEGG's general ones. This genome's genes are matched to them by orthology.
Class: Metabolism > Carbohydrate metabolism

The pentose phosphate pathway is a process of glucose turnover that produces NADPH as reducing equivalents and pentoses as essential parts of nucleotides. There are two different phases in the pathway. One is irreversible oxidative phase in which glucose-6P is converted to ribulose-5P by oxidative decarboxylation, and NADPH is generated. The other is reversible non-oxidative phase in which phosphorylated sugars are interconverted to generate xylulose-5P, ribulose-5P, and ribose-5P. Phosphoribosyl pyrophosphate (PRPP) formed from ribose-5P is an activated compound used in the biosynthesis of histidine and purine/pyrimidine nucleotides. This pathway map also shows the Entner-Doudoroff pathway where 6-P-gluconate is dehydrated and then cleaved into pyruvate and glyceraldehyde-3P.

Pentose phosphate pathway, non-oxidative phase, fructose-6P => ribose-5P (module M00007, complete in this genome):
1) D-Fructose 6-phosphate + D-Glyceraldehyde 3-phosphate <=> D-Erythrose 4-phosphate + D-Xylulose 5-phosphate (R01067, EC 2.2.1.1). Catalysed by transketolase: FPG101_08135, FPG101_08140.
2) D-Erythrose 4-phosphate + D-Fructose 6-phosphate <=> Sedoheptulose 7-phosphate + D-Glyceraldehyde 3-phosphate. Sedoheptulose 7-phosphate + D-Glyceraldehyde 3-phosphate <=> D-Erythrose 4-phosphate + D-Fructose 6-phosphate (R08575, EC 2.2.1.2). Catalysed by transaldolase: FPG101_07145.
3) Sedoheptulose 7-phosphate + D-Glyceraldehyde 3-phosphate <=> D-Ribose 5-phosphate + D-Xylulose 5-phosphate (R01641, EC 2.2.1.1). Catalysed by transketolase: FPG101_08135, FPG101_08140.
4) D-Xylulose 5-phosphate <=> D-Ribulose 5-phosphate. D-Ribulose 5-phosphate <=> D-Xylulose 5-phosphate (R01529, EC 5.1.3.1). Catalysed by ribulose-phosphate 3-epimerase: FPG101_03570.
5) D-Ribulose 5-phosphate <=> D-Ribose 5-phosphate. D-Ribose 5-phosphate <=> D-Ribulose 5-phosphate (R01056, EC 5.3.1.6). Catalysed by ribose 5-phosphate isomerase B: FPG101_13120.

Pentose phosphate pathway (Pentose phosphate cycle) (module M00004, partly present):
1) beta-D-Glucose 6-phosphate => D-Glucono-1,5-lactone 6-phosphate. Reaction R02736 or R10907. No gene is listed for this step.
2) D-Glucono-1,5-lactone 6-phosphate => 6-Phospho-D-gluconate. Reaction R02035. No gene is listed for this step.
3) 6-Phospho-D-gluconate => D-Ribulose 5-phosphate. Reaction R01528 or R10221. No gene is listed for this step.
4) D-Ribulose 5-phosphate <=> D-Xylulose 5-phosphate. Reaction R01529 (FPG101_03570), as in step 4 of module M00007.
5) From the product of step 3: D-Ribulose 5-phosphate <=> D-Ribose 5-phosphate. Reaction R01056 (FPG101_13120), as in step 5 of module M00007.
6) D-Ribose 5-phosphate + D-Xylulose 5-phosphate <=> Sedoheptulose 7-phosphate + D-Glyceraldehyde 3-phosphate. Reaction R01641 (FPG101_08135, FPG101_08140), as in step 3 of module M00007.
7) Sedoheptulose 7-phosphate + D-Glyceraldehyde 3-phosphate <=> D-Erythrose 4-phosphate + D-Fructose 6-phosphate. Reaction R08575 (FPG101_07145), as in step 2 of module M00007.
8) D-Erythrose 4-phosphate + D-Xylulose 5-phosphate <=> D-Fructose 6-phosphate + D-Glyceraldehyde 3-phosphate. Reaction R01067 (FPG101_08135, FPG101_08140), as in step 1 of module M00007.
9) D-Fructose 6-phosphate <=> alpha-D-Glucose 6-phosphate. alpha-D-Glucose 6-phosphate <=> D-Fructose 6-phosphate (R13199, EC 5.3.1.9). Catalysed by glucose-6-phosphate isomerase: pgi (FPG101_00840).
10) alpha-D-Glucose 6-phosphate <=> beta-D-Glucose 6-phosphate (R02739, EC 5.3.1.9). Catalysed by glucose-6-phosphate isomerase: pgi.

Formaldehyde assimilation, ribulose monophosphate pathway (module M00345, partly present):
1) D-Ribulose 5-phosphate + Formaldehyde <=> D-arabino-Hex-3-ulose 6-phosphate. Reaction R05338. No gene is listed for this step.
2) D-arabino-Hex-3-ulose 6-phosphate <=> D-Fructose 6-phosphate. Reaction R05339. No gene is listed for this step.
3) D-Fructose 6-phosphate => D-Fructose 1,6-bisphosphate. ATP + D-Fructose 6-phosphate <=> ADP + D-Fructose 1,6-bisphosphate (R00756, EC 2.7.1.11). Catalysed by 6-phosphofructokinase 1: FPG101_05865.
4) D-Fructose 1,6-bisphosphate <=> D-Glyceraldehyde 3-phosphate. D-Fructose 1,6-bisphosphate <=> Glycerone phosphate + D-Glyceraldehyde 3-phosphate (R01068, EC 4.1.2.13). Catalysed by fructose-bisphosphate aldolase, class II: FPG101_01790.

Further reactions:
* D-Ribose 5-phosphate <=> 5-Phospho-alpha-D-ribose 1-diphosphate. ATP + D-Ribose 5-phosphate <=> AMP + 5-Phospho-alpha-D-ribose 1-diphosphate (R01049, EC 2.7.6.1). Catalysed by ribose-phosphate pyrophosphokinase: FPG101_00850.
* D-Fructose 1,6-bisphosphate => D-Fructose 6-phosphate. D-Fructose 1,6-bisphosphate + H2O <=> D-Fructose 6-phosphate + Orthophosphate (R00762, EC 3.1.3.11). Catalysed by fructose-1,6-bisphosphatase I: FPG101_01665.
* alpha-D-Glucose 6-phosphate <=> beta-D-Fructose 6-phosphate (R02740, EC 5.3.1.9). Catalysed by glucose-6-phosphate isomerase: pgi.
* alpha-D-Ribose 1-phosphate <=> D-Ribose 5-phosphate (R01057, EC 5.4.2.2). Catalysed by phosphoglucomutase: FPG101_10255.
* 2-Deoxy-D-ribose 5-phosphate <=> D-Glyceraldehyde 3-phosphate. 2-Deoxy-D-ribose 5-phosphate <=> D-Glyceraldehyde 3-phosphate + Acetaldehyde (R01066, EC 4.1.2.4). Catalysed by deoxyribose-phosphate aldolase: FPG101_03210.

Modules complete in this genome:
* PRPP biosynthesis, ribose-5P => PRPP (M00005)
* Pentose phosphate pathway, non-oxidative phase, fructose-6P => ribose-5P (M00007)
